One subsystem of Lactobacillus paralimentarius strain KACC 12383 (Tjmoutinho/Lactobacillus), a genome-scale metabolic model of Companilactobacillus paralimentarius: 7 reactions and 7 genes.
The model file names no subsystems; reactions are grouped by the subsystem or pathway that their identifiers have in BiGG, VMH, KEGG or MetaCyc, so a group may be only a fragment of its pathway.

1. Methylthioadenosine methylthioribohydrolase, EC 3.2.2.16, 3.2.2.9
   H2O + 5-Methylthioadenosine <-> Adenine + 5-Methylthio-D-ribose  (cytosol)
   Genes: 83526_._5_._peg_._1616 and 83526_._5_._peg_._1616

2. S-Adenosyl-L-homocysteine homocysteinylribohydrolase, EC 3.2.2.9
   H2O + S-Adenosyl-homocysteine <-> Adenine + S-Ribosylhomocysteine  (cytosol)
   Genes: 83526_._5_._peg_._1616 and 83526_._5_._peg_._1616

3. O3-acetyl-L-serine:hydrogen-sulfide 2-amino-2-carboxyethyltransferase, EC 2.5.1.47, 2.5.1.65
   H2S + O-Acetyl-L-serine -> Acetate + L-Cysteine  (cytosol)
   Genes: 83526_._5_._peg_._2045

4. ATP:L-methionine S-adenosyltransferase, EC 2.5.1.6
   H2O + ATP + L-Methionine -> Phosphate + PPi + S-Adenosyl-L-methionine + H+  (cytosol)
   Genes: 83526_._5_._peg_._2403

5. 3-Mercaptolactate:NAD+ oxidoreductase, EC 1.1.1.27
   NAD + 3-Mercaptolactate <-> NADH + H+ + Mercaptopyruvate  (cytosol)
   Genes: 83526_._5_._peg_._1808 or 83526_._5_._peg_._471

6. S-Adenosyl-L-homocysteine hydrolase, EC 3.3.1.1
   H2O + S-Adenosyl-homocysteine <-> Homocysteine + Adenosine  (cytosol)
   Genes: 83526_._5_._peg_._728

7. Succinyl-CoA:L-homoserine O-succinyltransferase, EC 2.3.1.46
   Succinyl-CoA + L-Homoserine -> CoA + O-Succinyl-L-homoserine  (cytosol)
   Genes: 83526_._5_._peg_._2046

Subsystem: Cysteine and methionine metabolism